Organism: Homo sapiens
Category: Metabolite Pathway / Metabolic

Summary:
A triglyceride (TG, triacylglycerol, TAG, or triacylglyceride) is an ester derived from glycerol and three fatty acids. Triglycerides are the main constituents of body fat in humans and other animals, as well as vegetable fat. They are also present in the blood to enable the bidirectional transference of adipose fat and blood glucose from the liver, and are a major component of human skin oils. (Wikipedia) De novo biosynthesis of triglycerides is also known as the phosphatidic acid pathway, and it is mainly associated with the liver and adipose tissue. All membrane-localized enzymes are coloured dark green in the image. First, dihydroxyacetone phosphate (or glycerone phosphate) from glycolysis is used by the cytosolic enzyme glycerol-3-phosphate dehydrogenase [NAD(+)] to synthesize sn-glycerol 3-phosphate. Second, the mitochondrial outer membrane enzyme glycerol-3-phosphate acyltransferase esterifies an acyl-group to the sn-1 position of sn-glycerol 3-phosphate to form 1-acyl-sn-glycerol 3-phosphate (lysophosphatidic acid or LPA). The next three steps are localized to the endoplasmic reticulum membrane. The enzyme 1-acyl-sn-glycerol-3-phosphate acyltransferase converts LPA into phosphatidic acid (1,2-diacyl-sn-glycerol 3-phosphate) by esterifying an acyl-group to the sn-2 position of the glycerol backbone. Next, magnesium-dependent phosphatidate phosphatase catalyzes the conversion of phosphatidic acid into diacylglycerol. Last, the enzyme diacylglycerol O-acyltransferase synthesizes triacylglycerol from diacylglycerol and a fatty acyl-CoA.

Proteins:
Glycerol-3-phosphate acyltransferase 1, mitochondrial (GPAM, Q9HCL2); Glycerol-3-phosphate dehydrogenase [NAD(+)], cytoplasmic (GPD1, P21695); 1-acyl-sn-glycerol-3-phosphate acyltransferase alpha (AGPAT1, Q99943); Diacylglycerol O-acyltransferase 1 (DGAT1, O75907); Phosphatidate phosphatase LPIN1 (LPIN1, Q14693)

Metabolites:
Coenzyme A; DG(8:0/22:0/0:0); Dihydroxyacetone phosphate; Docosanoyl-CoA; Glycerol 3-phosphate; Hydrogen Ion; LPA(8:0/0:0); NAD; NADH; Octanoyl-CoA; PA(8:0/22:0); Pentadecanoyl-CoA; Phosphate; TG(8:0/22:0/15:0); Water

Steps:
1. NADH + Dihydroxyacetone phosphate + Hydrogen Ion => NAD + Glycerol 3-phosphate; enzyme: Glycerol-3-phosphate dehydrogenase [NAD(+)], cytoplasmic (GPD1)
2. Octanoyl-CoA + Glycerol 3-phosphate => Coenzyme A + LPA(8:0/0:0); enzyme: Glycerol-3-phosphate acyltransferase 1, mitochondrial (GPAM)
3. LPA(8:0/0:0) + Docosanoyl-CoA => Coenzyme A + PA(8:0/22:0); enzyme: 1-acyl-sn-glycerol-3-phosphate acyltransferase alpha (AGPAT1)
4. PA(8:0/22:0) + Water => DG(8:0/22:0/0:0) + Phosphate; enzyme: Phosphatidate phosphatase LPIN1 (LPIN1)
5. Pentadecanoyl-CoA + DG(8:0/22:0/0:0) => Coenzyme A + TG(8:0/22:0/15:0); enzyme: Diacylglycerol O-acyltransferase 1 (DGAT1)

Linked pathways:
Glycolysis via Dihydroxyacetone phosphate

References:
PMID 18238778, PMID 21873652, PMID 16214399, PMID 8944226, PMID 24549054, PMID 7772607, PMID 14702039, PMID 17974005

Pathway: De Novo Triacylglycerol Biosynthesis TG(8:0/22:0/15:0) (SMP0026785, PW027660)